Pathway: Glycerophospholipid metabolism - Bacillus anthracis Ames
KEGG pathway ban00564
Organism: Bacillus anthracis Ames (Prokaryotes > Bacteria > Bacilli > Bacillus)
The steps and any description are KEGG's general ones. This genome's genes are matched to them by orthology.
Class: Metabolism > Lipid metabolism

Phosphatidylethanolamine (PE) biosynthesis, PA => PS => PE (module M00093, complete in this genome):
(1) Phosphatidate => CDP-diacylglycerol. CTP + Phosphatidate <=> Diphosphate + CDP-diacylglycerol (R01799, EC 2.7.7.41). Catalysed by phosphatidate cytidylyltransferase: cdsA (BA_3960).
(2) CDP-diacylglycerol => Phosphatidylserine. CDP-diacylglycerol + L-Serine <=> CMP + Phosphatidylserine (R01800, EC 2.7.8.8). Catalysed by CDP-diacylglycerol---serine O-phosphatidyltransferase: pssA (BA_0959), BA_1435.
(3) Phosphatidylserine => Phosphatidylethanolamine. Phosphatidylserine <=> Phosphatidylethanolamine + CO2 (R02055, EC 4.1.1.65). Catalysed by phosphatidylserine decarboxylase: psd (BA_4565).

Further reactions:
- 1,2-Diacyl-sn-glycerol => Phosphatidate. ATP + 1,2-Diacyl-sn-glycerol <=> ADP + Phosphatidate (R02240, EC 2.7.1.107). Catalysed by diacylglycerol kinase (ATP): BA_0323.
- Phosphatidylcholine => Choline phosphate + 1,2-Diacyl-sn-glycerol. Phosphatidylcholine + H2O <=> 1,2-Diacyl-sn-glycerol + Choline phosphate (R01312, EC 3.1.4.3). Catalysed by phospholipase C: plC (BA_0677).
- sn-Glycero-3-phosphocholine => sn-Glycerol 3-phosphate + Choline. sn-Glycero-3-phosphocholine + H2O <=> Choline + sn-Glycerol 3-phosphate (R01030, EC 3.1.4.46). Catalysed by glycerophosphoryl diester phosphodiesterase: BA_0591, BA_2668, BA_3560, BA_4391, BA_5622.
- sn-Glycerol 3-phosphate <=> Glycerone phosphate. sn-Glycerol 3-phosphate + NAD+ <=> Glycerone phosphate + NADH + H+ (R00842, EC 1.1.1.94). Catalysed by glycerol-3-phosphate dehydrogenase (NAD(P)+): gpsA (BA_1526).
- 1-Acyl-sn-glycerol 3-phosphate => Phosphatidate. Phosphatidate + CoA <=> 1-Acyl-sn-glycerol 3-phosphate + Acyl-CoA (R02241, EC 2.3.1.51). Catalysed by 1-acyl-sn-glycerol-3-phosphate acyltransferase: BA_0213, BA_2240.
- sn-Glycerol 1-phosphate => Heptaprenylglyceryl phosphate. sn-Glycerol 1-phosphate + all-trans-Heptaprenyl diphosphate <=> Heptaprenylglyceryl phosphate + Diphosphate (R12699, EC 2.5.1.-). Catalysed by heptaprenylglyceryl phosphate synthase: BA_0304.
- Heptaprenylglycerol => Diacetylheptaprenylglycerol. Heptaprenylglycerol + 2 Acetyl-CoA <=> Diacetylheptaprenylglycerol + 2 CoA (R12701, EC 2.3.1.-). Catalysed by heptaprenylglycerol acetyltransferase: BA_5389.
- sn-Glycerol 3-phosphate <=> Glycerone phosphate. sn-Glycerol 3-phosphate + NADP+ <=> Glycerone phosphate + NADPH + H+ (R00844, EC 1.1.1.94). Catalysed by glycerol-3-phosphate dehydrogenase (NAD(P)+): gpsA.
- sn-Glycerol 3-phosphate <=> Glycerone phosphate. sn-Glycerol 3-phosphate + FAD <=> Glycerone phosphate + FADH2 (R00848, EC 1.1.5.3). Catalysed by glycerol-3-phosphate dehydrogenase: glpD (BA_1027).
- sn-Glycerol 3-phosphate => 1-Acyl-sn-glycerol 3-phosphate. Acyl phosphate + sn-Glycerol 3-phosphate <=> 1-Acyl-sn-glycerol 3-phosphate + Orthophosphate (R12241, EC 2.3.1.275). Catalysed by acyl phosphate:glycerol-3-phosphate acyltransferase: BA_3374, BA_3665.
- Phosphatidylethanolamine => Ethanolamine phosphate + 1,2-Diacyl-sn-glycerol. Phosphatidylethanolamine + H2O <=> 1,2-Diacyl-sn-glycerol + Ethanolamine phosphate (R02052, EC 3.1.4.3). Catalysed by phospholipase C: plC.
- sn-Glycero-3-phosphoethanolamine => Ethanolamine + sn-Glycerol 3-phosphate. sn-Glycero-3-phosphoethanolamine + H2O <=> Ethanolamine + sn-Glycerol 3-phosphate (R01470, EC 3.1.4.46). Catalysed by glycerophosphoryl diester phosphodiesterase: BA_0591, BA_2668, BA_3560, BA_4391, BA_5622.
- CDP-diacylglycerol => Phosphatidylglycerophosphate. CDP-diacylglycerol + sn-Glycerol 3-phosphate <=> CMP + Phosphatidylglycerophosphate (R01801, EC 2.7.8.5). Catalysed by CDP-diacylglycerol---glycerol-3-phosphate 3-phosphatidyltransferase: pgsA (BA_3917).
- Phosphatidylglycerol => 1,2-Diacyl-sn-glycerol + 1,2-Diacyl-sn-glycerol. Phosphatidylglycerol + H2O <=> 1,2-Diacyl-sn-glycerol + sn-Glycerol 3-phosphate (R02027, EC 3.1.4.3). Catalysed by phospholipase C: plC.
- Phosphatidylglycerol => Cardiolipin. 2 Phosphatidylglycerol <=> Cardiolipin + Glycerol (R07390, EC 2.7.8.-). Catalysed by cardiolipin synthase A/B: cls1 (BA_0625), cls2 (BA_1204), BA_1796, BA_2054, BA_5591.

Other genes on the map:
- BA_5009: conserved hypothetical protein [K01048; EC 3.1.1.5]

Compounds on the reference map, across all species:
Acyl-CoA; L-Serine; Acetaldehyde; sn-Glycerol 3-phosphate; Glycerone phosphate; Choline; Phosphatidylcholine; Ethanolamine; CDP-diacylglycerol; CDP-choline; Phosphatidylglycerol; Ethanolamine phosphate; Phosphatidylethanolamine; Phosphatidate; CDP-glycerol; CDP-ethanolamine; Choline phosphate; sn-Glycerol 1-phosphate; 1,2-Diacyl-sn-glycerol; sn-Glycero-3-phosphocholine; 1-Acyl-sn-glycerol 3-phosphate; 1-Phosphatidyl-D-myo-inositol; N-Methylethanolamine phosphate; sn-Glycero-3-phosphoethanolamine; Phosphatidyl-N-methylethanolamine; Acetylcholine; Phosphatidylserine; Acylglycerone phosphate; 1-Acylglycerophosphoinositol; L-Serine-phosphoethanolamine; Phosphatidylglycerophosphate; 2-Acyl-sn-glycerol 3-phosphate; 1-Acyl-sn-glycero-3-phosphocholine; 2-Acyl-sn-glycero-3-phosphocholine; Phosphatidyl-N-dimethylethanolamine; 1-Acyl-sn-glycero-3-phosphoethanolamine; 3-(O-Geranylgeranyl)-sn-glycerol 1-phosphate; 2,3-Bis-(O-geranylgeranyl)-sn-glycerol 1-phosphate; 2-Acyl-sn-glycero-3-phosphoethanolamine; 2-Acyl-sn-glycero-3-phosphoserine; Aminoacyl-phosphatidylglycerol; Cardiolipin; Triethanolamine; Diethanolamine; Phosphodimethylethanolamine; CDP-2,3-bis-(O-geranylgeranyl)-sn-glycerol; 1-Acyl-sn-glycero-3-phosphoserine; 1-Acyl-sn-glycero-3-phosphoglycerol; Monolysocardiolipin; Diacylglycerylhomoserine; Diacylglyceryl-N,N,N-trimethylhomoserine; 2,3-Bis-(O-geranylgeranyl)-sn-glycero-1-phospho-L-serine; 2,3-Bis-(O-phytanyl)-sn-glycerol 1-phosphate; Heptaprenylglyceryl phosphate; Heptaprenylglycerol; Diacetylheptaprenylglycerol

Modules complete in this genome:
- Phosphatidylethanolamine (PE) biosynthesis, PA => PS => PE (M00093)

Related pathways:
- Glycolysis / Gluconeogenesis; Glycine, serine and threonine metabolism; Glycerolipid metabolism; Inositol phosphate metabolism; Pyruvate metabolism
